A KEGG organism pathway
Organism: Borreliella afzelii K78 (Prokaryotes > Bacteria > Spirochaetota > Borreliella)
The steps and any description are KEGG's general ones. This genome's genes are matched to them by orthology.

Reactions
  Glycine <=> L-Serine. 5,10-Methylenetetrahydrofolate + Glycine + H2O <=> Tetrahydrofolate + L-Serine (R00945, EC 2.1.2.1). Catalysed by glycine hydroxymethyltransferase: glyA (BAFK78_603).
  2-Phospho-D-glycerate <=> 3-Phospho-D-glycerate (R01518, EC 5.4.2.11). Catalysed by 2,3-bisphosphoglycerate-dependent phosphoglycerate mutase: gpmA (BAFK78_667).

The pathway described above: Glycine, serine and threonine metabolism - Borreliella afzelii K78
KEGG pathway bafe00260
Class: Metabolism > Amino acid metabolism

Serine is derived from 3-phospho-D-glycerate, an intermediate of glycolysis, and glycine is derived from serine. Threonine is an essential amino acid, which animals cannot synthesize. In bacteria and plants, threonine is derived from aspartate.
